Cardiolipin Biosynthesis CL(12:0/12:0/i-16:0/i-17:0) (SMP0189372)

Organism: Homo sapiens
Category: Metabolic

Reactions among these elements:
1. Dihydroxyacetone phosphate + NADH => Glycerol 3-phosphate + NAD; enzyme: Glycerol-3-phosphate dehydrogenase [NAD(+)], cytoplasmic (GPD1)
2. Lauroyl-CoA + Glycerol 3-phosphate => Coenzyme A + LysoPA(12:0/0:0); enzyme: Glycerol-3-phosphate acyltransferase (GPAM), glycerol-3-phosphate acyltransferase
3. LysoPA(12:0/0:0) + Lauroyl-CoA => Coenzyme A + PA(12:0/12:0); enzyme: 1-Acyl-sn-glycerol-3-phosphate acyltransferase epsilon

Proteins:
Glycerol-3-phosphate dehydrogenase [NAD(+)], cytoplasmic (GPD1, P21695); 1-Acyl-sn-glycerol-3-phosphate acyltransferase epsilon (AGPAT5, Q9NUQ2); Phosphatidate cytidylyltransferase 2 (CDS2, O95674); CDP-diacylglycerol--glycerol-3-phosphate 3-phosphatidyltransferase, mitochondrial (PGS1, Q32NB8); Phosphatidylglycerophosphatase and protein-tyrosine phosphatase 1 (PTPMT1, Q8WUK0); Cardiolipin synthase (CRLS1, Q9UJA2); Glycerol-3-phosphate acyltransferase

Genes in the diagram:
GPAM

Metabolites:
CDP-DG(12:0/12:0); CDP-DG(i-16:0/i-17:0); Coenzyme A; Cytidine monophosphate; Cytidine triphosphate; Dihydroxyacetone phosphate; Glycerol 3-phosphate; Hydrogen Ion; Lauroyl-CoA; LysoPA(12:0/0:0); NAD; NADH; PA(12:0/12:0); PG(16:0/16:0); PGP(12:0/12:0); Phosphate; Pyrophosphate; Water

Summary:
Cardiolipin (CL) is an important component of the inner mitochondrial membrane where it constitutes about 20% of the total lipid composition. It is essential for the optimal function of numerous enzymes that are involved in mitochondrial energy metabolism (Wikipedia). Cardiolipin biosynthesis occurs mainly in the mitochondria, but there also exists an alternative synthesis route for CDP-diacylglycerol that takes place in the endoplasmic reticulum. This second route may supplement this pathway. All membrane-localized enzymes are coloured dark green in the image. First, dihydroxyacetone phosphate (or glycerone phosphate) from glycolysis is used by the cytosolic enzyme glycerol-3-phosphate dehydrogenase [NAD(+)] to synthesize sn-glycerol 3-phosphate. Second, the mitochondrial outer membrane enzyme glycerol-3-phosphate acyltransferase esterifies an acyl-group to the sn-1 position of sn-glycerol 3-phosphate to form 1-acyl-sn-glycerol 3-phosphate (lysophosphatidic acid or LPA). Third, the enzyme 1-acyl-sn-glycerol-3-phosphate acyltransferase converts LPA into phosphatidic acid (PA or 1,2-diacyl-sn-glycerol 3-phosphate) by esterifying an acyl-group to the sn-2 position of the glycerol backbone. PA is then transferred to the inner mitochondrial membrane to continue cardiolipin synthesis. Fourth, magnesium-dependent phosphatidate cytidylyltransferase catalyzes the conversion of PA into CDP-diacylglycerol. Fifth, CDP-diacylglycerol--glycerol-3-phosphate 3-phosphatidyltransferase synthesizes phosphatidylglycerophosphate (PGP). Sixth, phosphatidylglycerophosphatase and protein-tyrosine phosphatase dephosphorylates PGP to form phosphatidylglycerol (PG). Last, cardiolipin synthase catalyzes the synthesis of cardiolipin by transferring a phosphatidyl group from a second CDP-diacylglycerol to PG. It requires a divalent metal cation cofactor.

References:
PMID 16678169, PMID 21173190, PMID 22409430, PMID 16460752, PMID 24549054, PMID 7772607, PMID 14702039, PMID 17974005